Phospholipid Biosynthesis CL(14:0/15:0cycw5/14:0/17:0cycw7) (SMP0603274, PW642370)

Organism: Escherichia coli ED1a
Category: Metabolite Pathway / Metabolic
Propagated by homology from PW001029

Description:
Phospholipids are membrane components in E. coli. The major phospholipids of E. coli are phosphatidylethanolamine, phosphatidylglycerol, and cardiolipin. All phospholipids contain sn-glycerol-3-phosphate esterified with fatty acids at the sn-1 and sn-2 positions. The reaction starts from a glycerone phosphate (dihydroxyacetone phosphate) produced in glycolysis. The glycerone phosphate is transformed into an sn-glycerol 3-phosphate (glycerol 3 phosphate) by NADPH-driven glycerol-3-phosphate dehydrogenase. sn-Glycerol 3-phosphate is transformed to a 1-acyl-sn-glycerol 3-phosphate (lysophosphatidic acid). This can be achieved by an sn-glycerol-3-phosphate acyltransferase that interacts either with a long-chain acyl-CoA or with an acyl-[acp]. The 1-acyl-sn-glycerol 3-phosphate is transformed into a 1,2-diacyl-sn-glycerol 3-phosphate (phosphatidic acid) through a 1-acylglycerol-3-phosphate O-acyltransferase. This compound is then converted into a CPD-diacylglycerol through a CTP phosphatidate cytididyltransferase. CPD-diacylglycerol can be transformed either into an L-1-phosphatidylserine or an L-1-phosphatidylglycerol-phosphate through a phosphatidylserine synthase or a phosphatidylglycerophosphate synthase, respectively. The L-1-phosphatidylserine transforms into L-1-phosphatidylethanolamine through a phosphatidylserine decarboxylase. On the other hand, L-1-phosphatidylglycerol-phosphate gets transformed into an L-1-phosphatidyl-glycerol through a phosphatidylglycerophosphatase. These 2 products combine to produce a cardiolipin and an ethanolamine. The L-1 phosphatidyl-glycerol can also interact with cardiolipin synthase resulting in a glycerol and a cardiolipin.

References:
PMID 8041620, PMID 9278503, PMID 16738553, PMID 10074094, PMID 6251087, PMID 6997313, PMID 1557036, PMID 2995358, PMID 2002065, PMID 9205837, PMID 3042771, PMID 7610040, PMID 3003065, PMID 8195097, PMID 9097040, PMID 2846511, PMID 8940025